One subsystem of BiGGr 562_48252, a genome-scale metabolic model of Escherichia coli (genome 562.48252): 8 reactions and 2 genes.
The model file names no subsystems; reactions are grouped by the subsystem or pathway that their identifiers have in BiGG, VMH, KEGG or MetaCyc, so a group may be only a fragment of its pathway.

1. NADPHX dehydratase
   ADP(3-) + (S)-NADPHX(4-) => adenosine 5'-monophosphate(2-) + hydron + NADPH(4-) + phosphate  (cytosol)
   Genes: JPFDGIID_04212

2. NADPH hydratase
   H2O + NADPH(4-) => (R)-NADPHX(4-)  (cytosol)
   Genes: JPFDGIID_02113

3. NADPHX epimerase
   (R)-NADPHX(4-) <=> (S)-NADPHX(4-)  (cytosol)
   Genes: JPFDGIID_04212

4. NADPH hydratase
   H2O + NADPH(4-) => (S)-NADPHX(4-)  (cytosol)
   Genes: JPFDGIID_02113

5. NADH hydratase
   H2O + NADH(2-) => (R)-NADHX(2-)  (cytosol)
   Genes: JPFDGIID_02113

6. NADHX epimerase
   (S)-NADHX(2-) <=> (R)-NADHX(2-)  (cytosol)
   Genes: JPFDGIID_04212

7. NADHX dehydratase
   ADP(3-) + (S)-NADHX(2-) => adenosine 5'-monophosphate(2-) + hydron + NADH(2-) + phosphate  (cytosol)
   Genes: JPFDGIID_04212

8. NADH hydratase
   H2O + NADH(2-) => (S)-NADHX(2-)  (cytosol)
   Genes: JPFDGIID_02113

Genes: JPFDGIID_04212, JPFDGIID_02113

Subsystem: Metabolite Repair